Pathway: Amino sugar and nucleotide sugar metabolism - Rickettsia rickettsii Hlp#2
KEGG pathway rrp00520
Organism: Rickettsia rickettsii Hlp#2 (Prokaryotes > Bacteria > Alphaproteobacteria > Rickettsia)
Genes are placed on KEGG's reference pathway by orthology. The organism may not use every step.
Class: Metabolism > Carbohydrate metabolism

## GDP-Man biosynthesis, Man => GDP-Man (module M01015, partly present)
1) D-Mannose => D-Mannose 6-phosphate. Reaction R01326. No gene is listed for this step.
2) D-Mannose 6-phosphate <=> D-Mannose 1-phosphate (R01818, EC 5.4.2.8). Catalysed by phosphomannomutase: RPK_02790.
3) D-Mannose 1-phosphate <=> GDP-mannose. GTP + D-Mannose 1-phosphate <=> Diphosphate + GDP-mannose (R00885, EC 2.7.7.13). Catalysed by mannose-1-phosphate guanylyltransferase: RPK_05725.

## Further reactions
N-Acetyl-alpha-D-glucosamine 1-phosphate => UDP-N-acetyl-alpha-D-glucosamine. UTP + N-Acetyl-alpha-D-glucosamine 1-phosphate <=> Diphosphate + UDP-N-acetyl-alpha-D-glucosamine (R00416, EC 2.7.7.23). Catalysed by UDP-N-acetylglucosamine pyrophosphorylase: RPK_02155.
UDP-N-acetyl-alpha-D-glucosamine => UDP-N-acetyl-3-(1-carboxyvinyl)-D-glucosamine. Phosphoenolpyruvate + UDP-N-acetyl-alpha-D-glucosamine <=> UDP-N-acetyl-3-(1-carboxyvinyl)-D-glucosamine + Orthophosphate (R00660, EC 2.5.1.7). Catalysed by UDP-N-acetylglucosamine 1-carboxyvinyltransferase: RPK_04840.
UDP-N-acetyl-3-(1-carboxyvinyl)-D-glucosamine => UDP-N-acetylmuramate. UDP-N-acetylmuramate + NAD+ <=> UDP-N-acetyl-3-(1-carboxyvinyl)-D-glucosamine + NADH + H+ (R03191, EC 1.3.1.98). Catalysed by UDP-N-acetylmuramate dehydrogenase: murB (RPK_01860).
UDP-N-acetyl-3-(1-carboxyvinyl)-D-glucosamine => UDP-N-acetylmuramate. UDP-N-acetylmuramate + NADP+ <=> UDP-N-acetyl-3-(1-carboxyvinyl)-D-glucosamine + NADPH + H+ (R03192, EC 1.3.1.98). Catalysed by UDP-N-acetylmuramate dehydrogenase: murB.
UDP-glucose => UDP-glucuronate. UDP-glucose + H2O + 2 NAD+ <=> UDP-glucuronate + 2 NADH + 2 H+ (R00286, EC 1.1.1.22). Catalysed by UDPglucose 6-dehydrogenase: RPK_06610.
UDP-glucose <=> UDP-alpha-D-galactose (R00291, EC 5.1.3.2). Catalysed by UDP-glucose 4-epimerase: RPK_03875.
UDP-N-acetyl-alpha-D-glucosamine <=> UDP-N-acetyl-D-mannosamine (R00420, EC 5.1.3.14). Catalysed by UDP-N-acetylglucosamine 2-epimerase (non-hydrolysing): RPK_03870.

## Compounds on the reference map, across all species
UDP-glucose; D-Glucose; UDP-N-acetyl-alpha-D-glucosamine; UDP-alpha-D-galactose; D-Fructose 6-phosphate; D-Fructose; GDP-mannose; D-Glucose 1-phosphate; CMP-N-acetylneuraminate; N-Acetyl-D-glucosamine; D-Mannose; UDP-glucuronate; D-Xylose; UDP-D-xylose; D-Glucuronate; UDP-N-acetyl-D-galactosamine; D-Arabinose; L-Arabinose; alpha-D-Glucose; N-Acetylneuraminate; D-Mannose 6-phosphate; GDP-L-fucose; D-Glucosamine; D-Galacturonate; D-Glucosamine 6-phosphate; N-Acetyl-D-glucosamine 6-phosphate; GDP-glucose; alpha-D-Galactose 1-phosphate; Chitin; ADP-glucose; CDP-glucose; UDP-D-galacturonate; D-Mannose 1-phosphate; N-Acetyl-D-mannosamine; alpha-D-Glucose 6-phosphate; Pectin; Chitosan; UDP-L-arabinose; GDP-D-mannuronate; alpha-D-Galactose; Ferricytochrome b5; Ferrocytochrome b5; L-Fucose; UDP-N-acetylmuramate; N-Acetyl-D-galactosamine; UDP-N-acetyl-D-mannosamine; CDP-4-dehydro-6-deoxy-D-glucose; GDP-4-dehydro-6-deoxy-D-mannose; UDP-apiose; Chitobiose; CDP-abequose; UDP-L-rhamnose; GDP-L-galactose; 1,4-beta-D-Xylan; Arabinan; N-Acetylmuramate; GDP-6-deoxy-D-talose; L-Fucose 1-phosphate; GDP-6-deoxy-D-mannose; N-Glycoloyl-neuraminate; CDP-3,6-dideoxy-D-glucose; CDP-3,6-dideoxy-D-mannose; CMP-N-glycoloylneuraminate; UDP-alpha-D-galactofuranose; beta-L-Arabinose 1-phosphate; 1-Phospho-alpha-D-galacturonate; UDP-4-dehydro-6-deoxy-D-glucose; N-Acetyl-D-mannosamine 6-phosphate; CDP-4-dehydro-3,6-dideoxy-D-glucose; N-Acetyl-alpha-D-glucosamine 1-phosphate; UDP-N-acetyl-2-amino-2-deoxy-D-glucuronate; UDP-2-acetamido-4-dehydro-2,6-dideoxyglucose; UDP-2-acetamido-4-amino-2,4,6-trideoxy-alpha-D-glucose; UDP-N-acetyl-3-(1-carboxyvinyl)-D-glucosamine; D-Glucuronate 1-phosphate; D-Glucosaminide; alpha-D-Glucosamine 1-phosphate; UDP-N-acetyl-D-mannosaminouronate; N-Acetylneuraminate 9-phosphate; D-Galactosamine 6-phosphate; UDP-6-sulfoquinovose; UDP-N-acetyl-D-galactosaminuronic acid; GDP-L-gulose; UDP-L-Ara4N; UDP-L-Ara4FN; UDP-L-Ara4O; Undecaprenyl phosphate alpha-L-Ara4FN; Undecaprenyl phosphate alpha-L-Ara4N; alpha-D-Arabinopyranose 1-phosphate; N-Acetylmuramic acid 6-phosphate; GDP-D-arabinopyranose; CDP-4-dehydro-3,6-dideoxy-D-glucose epimer; CDP-ascarylose; UDP-4-keto-rhamnose; N-Acetyl-alpha-D-galactosamine 1-phosphate; UDP-L-arabinofuranose; UDP-2,3-diacetamido-2,3-dideoxy-alpha-D-glucuronate; UDP-2,3-diacetamido-2,3-dideoxy-alpha-D-mannuronate; 1,6-Anhydro-N-acetyl-beta-muramate; UDP-2-acetamido-2,6-dideoxy-beta-L-arabino-hexos-4-ulose; UDP-4-amino-4,6-dideoxy-N-acetyl-beta-L-altrosamine; UDP-2,4-bis(acetamido)-2,4,6-trideoxy-beta-L-altropyranose; 2,4-Bis(acetamido)-2,4,6-trideoxy-beta-L-altropyranose; Pseudaminic acid; CMP-pseudaminic acid; UDP-N,N'-diacetylbacillosamine; UDP-2-acetamido-3-amino-2,3-dideoxy-alpha-D-glucuronate; UDP-2-acetamido-2-deoxy-alpha-D-ribo-hex-3-uluronate; N,N'-Diacetyllegionaminate; CMP-N,N'-diacetyllegionaminate; 2,4-Diacetamido-2,4,6-trideoxy-D-mannopyranose; GDP-4-amino-4,6-dideoxy-alpha-D-mannose; GDP-4-acetamido-4,6-dideoxy-alpha-D-mannose; 3-Deoxy-D-glycero-D-galacto-non-2-ulopyranosonate; N-Acetylmuramic acid alpha-1-phosphate; 3-Deoxy-D-glycero-D-galacto-non-2-ulopyranosonate 9-phosphate; CMP-3-deoxy-D-glycero-D-galacto-non-2-ulopyranosonate; alpha-D-Galactosamine 1-phosphate; UDP-N-acetyl-alpha-D-xylosamine

## Related pathways
Glycolysis / Gluconeogenesis; Fructose and mannose metabolism; Starch and sucrose metabolism; Lipopolysaccharide biosynthesis; Peptidoglycan biosynthesis
